Terpenoid backbone biosynthesis in Haemophilus influenzae (strain R2846 / 12)
Subsystem of Path2Models BMID000000142632, a genome-scale metabolic model of Haemophilus influenzae (strain R2846 / 12). It holds 14 reactions and 10 genes.
The model assigns no subsystems; reactions are grouped by the KEGG pathway of their KEGG reaction, so a group may be only a fragment of its pathway. Arrows are two-way because the pipeline did not curate directions.

reaction | equation | compartment | EC | gene rule | PMID
MNXR1819_i: 1-Deoxy-D-xylulose-5-phosphate pyruvate-lyase (carboxylating) | H(+) + pyruvate + D-glyceraldehyde 3-phosphate <-> CO(2) + 1-deoxy-D-xylulose 5-phosphate(2-) | intracellular | 2.2.1.7 | R2846_0919 | -
MNXR1818_i: 1-Deoxy-D-xylulose-5-phosphate isomeroreductase | H(+) + NADPH + 1-deoxy-D-xylulose 5-phosphate(2-) <-> 2-C-methyl-D-erythritol 4-phosphate(2-) + NADP(+) | intracellular | 1.1.1.267 | R2846_1520 | -
MNXR3483_i: CTP: 2-C-Methyl-D-erythritol 4-phosphate cytidylyltransferase | H(+) + diphosphate(3-) + 4-CDP-2-C-methyl-D-erythritol(2-) <-> H(+) + 2-C-methyl-D-erythritol 4-phosphate(2-) + CTP(3-) | intracellular | 2.7.7.60 | R2846_1662 | -
MNXR57608_i: dimethyallyl diphosphate:NADP+ oxidoreductase | Dimethylallyl diphosphate + H2O + NADP(+) <-> H(+) + NADPH + 1-hydroxy-2-methyl-2-(E)-butenyl 4-diphosphate | intracellular | 1.17.1.2 | R2846_1306 | -
MNXR57061_i: (E)-4-hydroxy-3-methylbut-2-en-1-yl-diphosphate:oxidized ferredoxin oxidoreductase (hydrating) | H(+) + 2-C-methyl-D-erythritol 2,4-cyclic diphosphate(2-) + 2 reduced ferredoxin <-> 2 oxidized ferredoxin + H2O + 1-hydroxy-2-methyl-2-(E)-butenyl 4-diphosphate | intracellular | 1.17.7.1 | R2846_0212 | -
MNXR55241_i: R08210 | Dimethylallyl diphosphate + H2O + NAD(+) <-> H(+) + NADH(2-) + 1-hydroxy-2-methyl-2-(E)-butenyl 4-diphosphate | intracellular | 1.17.1.2 | R2846_1306 | -
MNXR57060_i: isopentenyl-diphosphate:NAD(P)+ oxidoreductase | H2O + NADP(+) + Isopentenyl diphosphate <-> H(+) + NADPH + 1-hydroxy-2-methyl-2-(E)-butenyl 4-diphosphate | intracellular | 1.17.1.2 | R2846_1306 | -
MNXR55660_i: isopentenyl-diphosphate:NAD+ oxidoreductase | H2O + NAD(+) + Isopentenyl diphosphate <-> H(+) + NADH(2-) + 1-hydroxy-2-methyl-2-(E)-butenyl 4-diphosphate | intracellular | 1.17.1.2 | R2846_1306 | -
MNXR1102_i: ATP:4-(Cytidine 5'-diphospho)-2-C-methyl-D-erythritol 2-phosphotransferase | H(+) + 4-CDP-2-C-methyl-D-erythritol 2-phosphate + ADP <-> 4-CDP-2-C-methyl-D-erythritol(2-) + ATP | intracellular | 2.7.1.148 | R2846_1084 | -
MNXR3474_i: 2-Phospho-4-(cytidine 5'-diphospho)-2-C-methyl-D-erythritol CMP-lyase (cyclizing) | 4-CDP-2-C-methyl-D-erythritol 2-phosphate <-> 2-C-methyl-D-erythritol 2,4-cyclic diphosphate(2-) + CMP | intracellular | 4.6.1.12 | R2846_1663 | -
MNXR55238_i: GPPSYN-RXN | Dimethylallyl diphosphate + Isopentenyl diphosphate <-> Geranyl diphosphate + diphosphate(3-) | intracellular | 2.5.1.1, 2.5.1.10, 2.5.1.29 | R2846_0918 | -
MNXR55607_i: Geranyl-diphosphate:isopentenyl-diphosphate geranyltrans-transferase | Geranyl diphosphate + Isopentenyl diphosphate <-> diphosphate(3-) + Farnesyl diphosphate | intracellular | 2.5.1.1, 2.5.1.10, 2.5.1.29 | R2846_0918 | -
MNXR55990_i: (2E,6E)-farnesyl-diphosphate:isopentenyl-diphosphate cistransferase (adding 8 isopentenyl units) | Farnesyl diphosphate + 8 Isopentenyl diphosphate <-> 8 diphosphate(3-) + Undecaprenyl diphosphate | intracellular | 2.5.1.31 | R2846_1397 | -
MNXR55805_i: (2E,6E)-farnesyl-diphosphate:isopentenyl-diphosphate farnesyltranstransferase (adding 5 isopentenyl units) | Farnesyl diphosphate + 5 Isopentenyl diphosphate <-> 5 diphosphate(3-) + all-trans-Octaprenyl diphosphate | intracellular | 2.5.1.90 | R2846_1436 | -

Genes: R2846_0919, R2846_1520, R2846_1662, R2846_1084, R2846_1663, R2846_0212, R2846_1306, R2846_0918, R2846_1397, R2846_1436